3-hydroxypropanoate cycle in an organism or community that the file does not name
Subsystem of ecoli_k12_genome (kshitijtandon/fisabio-gapseq-workshop), a genome-scale metabolic model of an organism or community that the file does not name. It holds 9 reactions and 13 genes.

reaction | equation | compartment | EC | gene rule | PMID
rxn00102_c0: carbonate hydro-lyase (carbon-dioxide-forming) | H+ + H2CO3 ⇌ H2O + CO2 | cytosol | 4.2.1.1 | NP_416779.2 and NP_416780.1 and NP_416785.1 and NP_416789.2 | -
rxn00532_c0: 3-oxopropanoate:NADP+ oxidoreductase (CoA-malonylating) | NADP + CoA + 3-Oxopropanoate ⇌ H+ + NADPH + Malonyl-CoA | cytosol | 1.2.1.18 | NP_415903.4 | -
rxn00602_c0: (R)-Methylmalonyl-CoA CoA-carbonylmutase | L-methylmalonyl-CoA ⇌ Succinyl-CoA | cytosol | 5.4.99.2 | NP_417392.1 | -
rxn02181_c0: 3-Hydroxypropionyl-CoA hydro-lyase | 3-Hydroxypropanoyl-CoA ⇌ H2O + Acrylyl-CoA | cytosol | 4.2.1.17 | NP_416843.1 or NP_418288.1 | -
rxn00668_c0: propanoyl-CoA:NADP+ 2-oxidoreductase | NADPH + Acrylyl-CoA → NADP + Propionyl-CoA | cytosol | 1.3.1.84 | NP_417719.1 | -
rxn05321_c0: Acetyl-CoA carbon-dioxide ligase | Acetyl-CoA + carboxybiotin → Malonyl-CoA + BIOT | cytosol | 2.1.3.15 | NP_414727.1 and NP_416819.1 | -
rxn16149_c0: 3-hydroxypropionate:NADP+ oxidoreductase | H+ + NADPH + 3-Oxopropanoate → NADP + Hydracrylic acid | cytosol | 1.1.1.298 | NP_415528.1 | -
rxn06672_c0: biotin-carboxyl-carrier-protein:carbon-dioxide ligase (ADP-forming) | ATP + H2CO3 + Holo-[carboxylase] → Phosphate + H+ + ADP + Carboxybiotin-carboxyl-carrier protein | cytosol | 6.3.4.14 | NP_417722.1 | -
rxn06673_c0: Acetyl-CoA:carbon-dioxide ligase (ADP-forming) | Acetyl-CoA + Carboxybiotin-carboxyl-carrier protein → Malonyl-CoA + Holo-[carboxylase] | cytosol | 2.1.3.15 | NP_414727.1 and NP_416819.1 | -

Genes: NP_416779.2, NP_416780.1, NP_416785.1, NP_416789.2, NP_415903.4, NP_417392.1, NP_417719.1, NP_416843.1, NP_418288.1, NP_414727.1, NP_416819.1, NP_417722.1, NP_415528.1